One subsystem of Lactobacillus nasuensis JCM 17158 (Tjmoutinho/Lactobacillus), a genome-scale metabolic model of Lacticaseibacillus nasuensis JCM 17158: 3 reactions and 6 genes.
The model file names no subsystems; reactions are grouped by the subsystem or pathway that their identifiers have in BiGG, VMH, KEGG or MetaCyc, so a group may be only a fragment of its pathway.

1. 1D-myo-Inositol 3-phosphate phosphohydrolase, EC 3.1.3.25
   H2O + Inositol 3-phosphate => Phosphate + L-Inositol  (cytosol)
   Genes: 1291734_._3_._peg_._1954 or 1291734_._3_._peg_._1955

2. ATP:streptomycin 6-phosphotransferase, EC 2.7.1.72
   ATP + Streptomycin <=> ADP + Streptomycin 6-phosphate  (cytosol)
   Genes: 1291734_._3_._peg_._1421 or 1291734_._3_._peg_._1422

3. ATP:D-glucose 6-phosphotransferase, EC 2.7.1.1, 2.7.1.2
   ATP + D-Glucose <=> ADP + H+ + D-glucose-6-phosphate  (cytosol)
   Genes: 1291734_._3_._peg_._3160 or 1291734_._3_._peg_._3161

Subsystem: Streptomycin biosynthesis